AGORA 1.03 Enterococcus saccharolyticus DSM8903: Methionine and cysteine metabolism
Organism: Enterococcus saccharolyticus DSM8903
15 reactions and 12 genes.

- 5 Methyltetrahydropteroyltri L glutamate + S-Adenosyl-L-homocysteine + H+ <-> S-Adenosyl-L-methionine + Tetrahydropteroyltri L glutamate in the cytosol. Methyltransferase, encoded by g.1031.peg.2789.
- S-Adenosyl-L-homocysteine + H2O <-> Adenosine + L-homocysteine in the cytosol. Adenosylhomocysteinase, encoded by g.1031.peg.348.
- O-Acetyl-L-homoserine + Reduced thioredoxin + thiosulfate(2-) <-> acetate + H+ + L-homocysteine + Sulfite + Oxidized thioredoxin in the cytosol. O-Acetyl-L-homoserine acetate-lyase, encoded by g.1031.peg.686 or g.1031.peg.565.
- O-Acetyl-L-serine + Reduced thioredoxin + thiosulfate(2-) <-> acetate + L-cysteine + H+ + Sulfite + Oxidized thioredoxin in the cytosol. cysteine synthase (Thiosulfate), encoded by g.1031.peg.1925.
- 5-Methyltetrahydrofolate + L-homocysteine -> H+ + L-methionine + 5,6,7,8-Tetrahydrofolate in the cytosol. Methionine Synthase (EC 2.1.1.13), encoded by g.1031.peg.970 or g.1031.peg.555.
- ATP + H2O + L-methionine -> S-Adenosyl-L-methionine + phosphate + Diphosphate in the cytosol. Methionine Adenosyltransferase (EC 2.5.1.6), encoded by g.1031.peg.2476.
- 5 Methyltetrahydropteroyltri L glutamate + L-homocysteine -> L-methionine + Tetrahydropteroyltri L glutamate in the cytosol. 5 methyltetrahydropteroyltriglutamate homocysteine S methyltransferase, encoded by g.1031.peg.2789.
- Acetyl-CoA + L-homoserine <-> O-Acetyl-L-homoserine + CoA in the cytosol. homoserine O-trans-acetylase (EC 2.3.1.31), encoded by g.1031.peg.784.
- O-Acetyl-L-homoserine + Hydrogen sulfide -> acetate + H+ + L-homocysteine in the cytosol. O-acetylhomoserine (thiol)-lyase (EC 2.5.1.49), encoded by g.1031.peg.565 or g.1031.peg.686.
- 3-Mercaptolactate + NAD+ <-> H+ + 3-mercaptopyruvate + NADH in the cytosol. 3-Mercaptolactate:NAD+ Oxidoreductase, encoded by g.1031.peg.308.
- hydrogen cyanide + 3-mercaptopyruvate -> H+ + pyruvate + thiocyanate in the cytosol. 3-Mercaptopyruvate Sulfurtransferase (EC 2.8.1.2), encoded by g.1031.peg.2772.
- S-Ribosyl-L-homocysteine -> 4,5-dihydroxy-2,3-pentanedione + L-homocysteine in the cytosol. S-ribosylhomocysteine cleavage enzyme (EC 4.4.1.21), no gene assigned.
- Acetyl-CoA + L-serine -> O-Acetyl-L-serine + CoA in the cytosol. Serine acetyltransferase (EC 2.3.1.30), encoded by g.1031.peg.2621.
- O-Acetyl-L-serine + Hydrogen sulfide -> acetate + L-cysteine + H+ in the cytosol. cysteine synthase (EC 2.5.1.47, 2.5.1.65), encoded by g.1031.peg.1925.
- Hydrogen sulfide + O-Succinyl-L-homoserine -> H+ + L-homocysteine + Succinate in the cytosol. O-succinylhomoserine lyase (H2S), irreversible (EC 2.5.1.-, 2.5.1.48), encoded by g.1031.peg.686 or g.1031.peg.565.